A KEGG organism pathway
Organism: Flavobacterium sp. GSB-24 (Prokaryotes > Bacteria > Bacteroidota > Flavobacterium)
Genes are placed on KEGG's reference pathway by orthology. The organism may not use every step.
Only part of this genome's gene assignments is listed here. (part 1 of 5)

Reaction sequence 1 (genes listed for only part of it)
(1) Acetyl-[acyl-carrier protein] + Malonyl-[acyl-carrier protein] <=> Acetoacetyl-[acp]. Acetyl-[acyl-carrier protein] + Malonyl-[acyl-carrier protein] <=> Acetoacetyl-[acp] + CO2 + Acyl-carrier protein (R04355, EC 2.3.1.179). Catalysed by 3-oxoacyl-[acyl-carrier-protein] synthase II: fabF_1 (FLGSB24_10120), fabF_2 (FLGSB24_36140).
(2) Acetoacetyl-[acp] <=> (3R)-3-Hydroxybutanoyl-[acyl-carrier protein]. Reaction R04533.
(3) (3R)-3-Hydroxybutanoyl-[acyl-carrier protein] <=> But-2-enoyl-[acyl-carrier protein]. (3R)-3-Hydroxybutanoyl-[acyl-carrier protein] <=> But-2-enoyl-[acyl-carrier protein] + H2O (R04428, EC 4.2.1.59). Catalysed by 3-hydroxyacyl-[acyl-carrier-protein] dehydratase: FLGSB24_09490; UDP-3-O-[3-hydroxymyristoyl] N-acetylglucosamine deacetylase / 3-hydroxyacyl-[acyl-carrier-protein] dehydratase: fabZ (FLGSB24_31270).
(4) But-2-enoyl-[acyl-carrier protein] <=> Butyryl-[acp]. Butyryl-[acp] + NAD+ <=> But-2-enoyl-[acyl-carrier protein] + NADH + H+ (R04429, EC 1.3.1.9). Catalysed by enoyl-[acyl-carrier protein] reductase / trans-2-enoyl-CoA reductase (NAD+): fabV (FLGSB24_26320).
(5) Butyryl-[acp] + Malonyl-[acyl-carrier protein] <=> 3-Oxohexanoyl-[acp]. Butyryl-[acp] + Malonyl-[acyl-carrier protein] <=> 3-Oxohexanoyl-[acp] + CO2 + Acyl-carrier protein (R04952, EC 2.3.1.179). Catalysed by 3-oxoacyl-[acyl-carrier-protein] synthase II: fabF_1, fabF_2.
(6) 3-Oxohexanoyl-[acp] <=> (3R)-3-Hydroxyhexanoyl-[acyl-carrier protein]. Reaction R04953.
(7) (3R)-3-Hydroxyhexanoyl-[acyl-carrier protein] <=> trans-Hex-2-enoyl-[acp]. (3R)-3-Hydroxyhexanoyl-[acyl-carrier protein] <=> trans-Hex-2-enoyl-[acp] + H2O (R04954, EC 4.2.1.59). Catalysed by 3-hydroxyacyl-[acyl-carrier-protein] dehydratase: FLGSB24_09490; UDP-3-O-[3-hydroxymyristoyl] N-acetylglucosamine deacetylase / 3-hydroxyacyl-[acyl-carrier-protein] dehydratase: fabZ.
(8) trans-Hex-2-enoyl-[acp] <=> Hexanoyl-[acp]. Hexanoyl-[acp] + NAD+ <=> trans-Hex-2-enoyl-[acp] + NADH + H+ (R04955, EC 1.3.1.9). Catalysed by enoyl-[acyl-carrier protein] reductase / trans-2-enoyl-CoA reductase (NAD+): fabV.
(9) Hexanoyl-[acp] + Malonyl-[acyl-carrier protein] <=> 3-Oxooctanoyl-[acp]. Hexanoyl-[acp] + Malonyl-[acyl-carrier protein] <=> 3-Oxooctanoyl-[acp] + CO2 + Acyl-carrier protein (R04957, EC 2.3.1.179). Catalysed by 3-oxoacyl-[acyl-carrier-protein] synthase II: fabF_1, fabF_2.
(10) 3-Oxooctanoyl-[acp] <=> (3R)-3-Hydroxyoctanoyl-[acyl-carrier protein]. Reaction R04536.
(11) (3R)-3-Hydroxyoctanoyl-[acyl-carrier protein] <=> trans-Oct-2-enoyl-[acp]. (3R)-3-Hydroxyoctanoyl-[acyl-carrier protein] <=> trans-Oct-2-enoyl-[acp] + H2O (R04537, EC 4.2.1.59). Catalysed by 3-hydroxyacyl-[acyl-carrier-protein] dehydratase: FLGSB24_09490; UDP-3-O-[3-hydroxymyristoyl] N-acetylglucosamine deacetylase / 3-hydroxyacyl-[acyl-carrier-protein] dehydratase: fabZ.
(12) trans-Oct-2-enoyl-[acp] <=> Octanoyl-[acp]. Octanoyl-[acp] + NAD+ <=> trans-Oct-2-enoyl-[acp] + NADH + H+ (R04958, EC 1.3.1.9). Catalysed by enoyl-[acyl-carrier protein] reductase / trans-2-enoyl-CoA reductase (NAD+): fabV.
(13) Octanoyl-[acp] + Malonyl-[acyl-carrier protein] <=> 3-Oxodecanoyl-[acp]. Octanoyl-[acp] + Malonyl-[acyl-carrier protein] <=> 3-Oxodecanoyl-[acp] + CO2 + Acyl-carrier protein (R04960, EC 2.3.1.179). Catalysed by 3-oxoacyl-[acyl-carrier-protein] synthase II: fabF_1, fabF_2.
(14) 3-Oxodecanoyl-[acp] <=> (3R)-3-Hydroxydecanoyl-[acyl-carrier protein]. Reaction R04534.
(15) (3R)-3-Hydroxydecanoyl-[acyl-carrier protein] <=> trans-Dec-2-enoyl-[acp]. (3R)-3-Hydroxydecanoyl-[acyl-carrier protein] <=> trans-Dec-2-enoyl-[acp] + H2O (R04535, EC 4.2.1.59). Catalysed by 3-hydroxyacyl-[acyl-carrier-protein] dehydratase: FLGSB24_09490; UDP-3-O-[3-hydroxymyristoyl] N-acetylglucosamine deacetylase / 3-hydroxyacyl-[acyl-carrier-protein] dehydratase: fabZ.
(16) trans-Dec-2-enoyl-[acp] <=> Decanoyl-[acp]. Decanoyl-[acp] + NAD+ <=> trans-Dec-2-enoyl-[acp] + NADH + H+ (R04961, EC 1.3.1.9). Catalysed by enoyl-[acyl-carrier protein] reductase / trans-2-enoyl-CoA reductase (NAD+): fabV.
(17) Decanoyl-[acp] + Malonyl-[acyl-carrier protein] <=> 3-Oxododecanoyl-[acp]. Decanoyl-[acp] + Malonyl-[acyl-carrier protein] <=> 3-Oxododecanoyl-[acp] + CO2 + Acyl-carrier protein (R04963, EC 2.3.1.179). Catalysed by 3-oxoacyl-[acyl-carrier-protein] synthase II: fabF_1, fabF_2.
(18) 3-Oxododecanoyl-[acp] <=> (3R)-3-Hydroxydodecanoyl-[acyl-carrier protein]. Reaction R04964.
(19) (3R)-3-Hydroxydodecanoyl-[acyl-carrier protein] <=> trans-Dodec-2-enoyl-[acp]. (3R)-3-Hydroxydodecanoyl-[acyl-carrier protein] <=> trans-Dodec-2-enoyl-[acp] + H2O (R04965, EC 4.2.1.59). Catalysed by 3-hydroxyacyl-[acyl-carrier-protein] dehydratase: FLGSB24_09490; UDP-3-O-[3-hydroxymyristoyl] N-acetylglucosamine deacetylase / 3-hydroxyacyl-[acyl-carrier-protein] dehydratase: fabZ.
(20) trans-Dodec-2-enoyl-[acp] <=> Dodecanoyl-[acyl-carrier protein]. Dodecanoyl-[acyl-carrier protein] + NAD+ <=> trans-Dodec-2-enoyl-[acp] + NADH + H+ (R04724, EC 1.3.1.9). Catalysed by enoyl-[acyl-carrier protein] reductase / trans-2-enoyl-CoA reductase (NAD+): fabV.
(21) Dodecanoyl-[acyl-carrier protein] + Malonyl-[acyl-carrier protein] <=> 3-Oxotetradecanoyl-[acp]. Dodecanoyl-[acyl-carrier protein] + Malonyl-[acyl-carrier protein] <=> 3-Oxotetradecanoyl-[acp] + CO2 + Acyl-carrier protein (R04726, EC 2.3.1.179). Catalysed by 3-oxoacyl-[acyl-carrier-protein] synthase II: fabF_1, fabF_2.
(22) 3-Oxotetradecanoyl-[acp] <=> (3R)-3-Hydroxytetradecanoyl-[acyl-carrier protein]. Reaction R04566.
(23) (3R)-3-Hydroxytetradecanoyl-[acyl-carrier protein] <=> trans-Tetradec-2-enoyl-[acp]. (3R)-3-Hydroxytetradecanoyl-[acyl-carrier protein] <=> trans-Tetradec-2-enoyl-[acp] + H2O (R04568, EC 4.2.1.59). Catalysed by 3-hydroxyacyl-[acyl-carrier-protein] dehydratase: FLGSB24_09490; UDP-3-O-[3-hydroxymyristoyl] N-acetylglucosamine deacetylase / 3-hydroxyacyl-[acyl-carrier-protein] dehydratase: fabZ.
(24) trans-Tetradec-2-enoyl-[acp] <=> Tetradecanoyl-[acp]. Tetradecanoyl-[acp] + NAD+ <=> trans-Tetradec-2-enoyl-[acp] + NADH + H+ (R04966, EC 1.3.1.9). Catalysed by enoyl-[acyl-carrier protein] reductase / trans-2-enoyl-CoA reductase (NAD+): fabV.
(25) Tetradecanoyl-[acp] + Malonyl-[acyl-carrier protein] <=> 3-Oxohexadecanoyl-[acp]. Tetradecanoyl-[acp] + Malonyl-[acyl-carrier protein] <=> 3-Oxohexadecanoyl-[acp] + CO2 + Acyl-carrier protein (R04968, EC 2.3.1.179). Catalysed by 3-oxoacyl-[acyl-carrier-protein] synthase II: fabF_1, fabF_2.
(26) 3-Oxohexadecanoyl-[acp] <=> (3R)-3-Hydroxypalmitoyl-[acyl-carrier protein]. Reaction R04543.
(27) (3R)-3-Hydroxypalmitoyl-[acyl-carrier protein] <=> trans-Hexadec-2-enoyl-[acp]. (3R)-3-Hydroxypalmitoyl-[acyl-carrier protein] <=> trans-Hexadec-2-enoyl-[acp] + H2O (R04544, EC 4.2.1.59). Catalysed by 3-hydroxyacyl-[acyl-carrier-protein] dehydratase: FLGSB24_09490; UDP-3-O-[3-hydroxymyristoyl] N-acetylglucosamine deacetylase / 3-hydroxyacyl-[acyl-carrier-protein] dehydratase: fabZ.
(28) trans-Hexadec-2-enoyl-[acp] <=> Hexadecanoyl-[acp]. Hexadecanoyl-[acp] + NAD+ <=> trans-Hexadec-2-enoyl-[acp] + NADH + H+ (R04969, EC 1.3.1.9). Catalysed by enoyl-[acyl-carrier protein] reductase / trans-2-enoyl-CoA reductase (NAD+): fabV.

Reaction sequence 2
(1) beta-D-Glucose 6-phosphate <=> D-Glucono-1,5-lactone 6-phosphate. beta-D-Glucose 6-phosphate + NADP+ <=> D-Glucono-1,5-lactone 6-phosphate + NADPH + H+ (R02736, EC 1.1.1.363, 1.1.1.49). Catalysed by glucose-6-phosphate 1-dehydrogenase: zwf (FLGSB24_28140). Alternatively: beta-D-Glucose 6-phosphate + NAD+ <=> D-Glucono-1,5-lactone 6-phosphate + NADH + H+ (R10907, EC 1.1.1.363). Catalysed by glucose-6-phosphate 1-dehydrogenase: zwf.
(2) D-Glucono-1,5-lactone 6-phosphate <=> 6-Phospho-D-gluconate. D-Glucono-1,5-lactone 6-phosphate + H2O <=> 6-Phospho-D-gluconate (R02035, EC 3.1.1.31). Catalysed by 6-phosphogluconolactonase: FLGSB24_28130.
(3) 6-Phospho-D-gluconate <=> D-Ribulose 5-phosphate. 6-Phospho-D-gluconate + NADP+ <=> D-Ribulose 5-phosphate + CO2 + NADPH + H+ (R01528, EC 1.1.1.44). Catalysed by 6-phosphogluconate dehydrogenase: gnd (FLGSB24_28150). Alternatively: 6-Phospho-D-gluconate + NAD+ <=> D-Ribulose 5-phosphate + CO2 + NADH + H+ (R10221, EC 1.1.1.343). Catalysed by 6-phosphogluconate dehydrogenase: gnd.
(4) D-Ribulose 5-phosphate <=> D-Xylulose 5-phosphate (R01529, EC 5.1.3.1). Catalysed by ribulose-phosphate 3-epimerase: rpe (FLGSB24_12890).
(5) From the product of step 3: D-Ribulose 5-phosphate <=> D-Ribose 5-phosphate. D-Ribose 5-phosphate <=> D-Ribulose 5-phosphate (R01056, EC 5.3.1.6). Catalysed by ribose 5-phosphate isomerase B: rpiB (FLGSB24_08840).
(6) D-Ribose 5-phosphate + D-Xylulose 5-phosphate <=> Sedoheptulose 7-phosphate + D-Glyceraldehyde 3-phosphate. Sedoheptulose 7-phosphate + D-Glyceraldehyde 3-phosphate <=> D-Ribose 5-phosphate + D-Xylulose 5-phosphate (R01641, EC 2.2.1.1). Catalysed by transketolase: tktA (FLGSB24_00420), tktC (FLGSB24_00430).
(7) Sedoheptulose 7-phosphate + D-Glyceraldehyde 3-phosphate <=> D-Erythrose 4-phosphate + D-Fructose 6-phosphate (R08575, EC 2.2.1.2). Catalysed by transaldolase: tal_1 (FLGSB24_18250), tal_2 (FLGSB24_38920).
(8) D-Erythrose 4-phosphate + D-Xylulose 5-phosphate <=> D-Fructose 6-phosphate + D-Glyceraldehyde 3-phosphate. D-Fructose 6-phosphate + D-Glyceraldehyde 3-phosphate <=> D-Erythrose 4-phosphate + D-Xylulose 5-phosphate (R01067, EC 2.2.1.1). Catalysed by transketolase: tktA, tktC.
(9) D-Fructose 6-phosphate <=> alpha-D-Glucose 6-phosphate. alpha-D-Glucose 6-phosphate <=> D-Fructose 6-phosphate (R13199, EC 5.3.1.9). Catalysed by glucose-6-phosphate isomerase: pgi (FLGSB24_06470).
(10) alpha-D-Glucose 6-phosphate <=> beta-D-Glucose 6-phosphate (R02739, EC 5.3.1.9). Catalysed by glucose-6-phosphate isomerase: pgi.

Reaction sequence 3
(1) Pyruvate <=> (S)-2-Acetolactate. (S)-2-Acetolactate + CO2 <=> 2 Pyruvate (R00226, EC 2.2.1.6). Catalysed by acetolactate synthase I/II/III large subunit: ilvB (FLGSB24_31650).
(2) (S)-2-Acetolactate <=> 3-Hydroxy-3-methyl-2-oxobutanoic acid (R05071, EC 1.1.1.86). Catalysed by ketol-acid reductoisomerase: ilvC (FLGSB24_31670).
(3) 3-Hydroxy-3-methyl-2-oxobutanoic acid => (R)-2,3-Dihydroxy-3-methylbutanoate. (R)-2,3-Dihydroxy-3-methylbutanoate + NADP+ <=> 3-Hydroxy-3-methyl-2-oxobutanoic acid + NADPH + H+ (R04440, EC 1.1.1.86). Catalysed by ketol-acid reductoisomerase: ilvC.
  Alternative to steps 2-3: (S)-2-Acetolactate => (R)-2,3-Dihydroxy-3-methylbutanoate. (R)-2,3-Dihydroxy-3-methylbutanoate + NADP+ <=> (S)-2-Acetolactate + NADPH + H+ (R04439, EC 1.1.1.86). Catalysed by ketol-acid reductoisomerase: ilvC.
(4) (R)-2,3-Dihydroxy-3-methylbutanoate <=> 3-Methyl-2-oxobutanoic acid. (R)-2,3-Dihydroxy-3-methylbutanoate <=> 3-Methyl-2-oxobutanoic acid + H2O (R04441, EC 4.2.1.9). Catalysed by dihydroxy-acid dehydratase: ilvD (FLGSB24_31640).
(5) 3-Methyl-2-oxobutanoic acid <=> L-Valine. L-Valine + 2-Oxoglutarate <=> 3-Methyl-2-oxobutanoic acid + L-Glutamate (R01214, EC 2.6.1.42). Catalysed by branched-chain amino acid aminotransferase: FLGSB24_01320, FLGSB24_41180.
(6) New starting compound: 2-Oxobutanoate <=> (S)-2-Aceto-2-hydroxybutanoate. Pyruvate + 2-Oxobutanoate <=> (S)-2-Aceto-2-hydroxybutanoate + CO2 (R08648, EC 2.2.1.6). Catalysed by acetolactate synthase I/II/III large subunit: ilvB.
(7) (S)-2-Aceto-2-hydroxybutanoate <=> (R)-3-Hydroxy-3-methyl-2-oxopentanoate (R05069, EC 1.1.1.86). Catalysed by ketol-acid reductoisomerase: ilvC.
(8) (R)-3-Hydroxy-3-methyl-2-oxopentanoate => (R)-2,3-Dihydroxy-3-methylpentanoate. (R)-2,3-Dihydroxy-3-methylpentanoate + NADP+ <=> (R)-3-Hydroxy-3-methyl-2-oxopentanoate + NADPH + H+ (R05068, EC 1.1.1.86). Catalysed by ketol-acid reductoisomerase: ilvC.
(9) (R)-2,3-Dihydroxy-3-methylpentanoate <=> (S)-3-Methyl-2-oxopentanoic acid. (R)-2,3-Dihydroxy-3-methylpentanoate <=> (S)-3-Methyl-2-oxopentanoic acid + H2O (R05070, EC 4.2.1.9). Catalysed by dihydroxy-acid dehydratase: ilvD.
(10) (S)-3-Methyl-2-oxopentanoic acid <=> L-Isoleucine. L-Isoleucine + 2-Oxoglutarate <=> (S)-3-Methyl-2-oxopentanoic acid + L-Glutamate (R02199, EC 2.6.1.42). Catalysed by branched-chain amino acid aminotransferase: FLGSB24_01320, FLGSB24_41180.

Reaction sequence 4
(1) 5-Phospho-alpha-D-ribose 1-diphosphate + L-Glutamine <=> 5-Phosphoribosylamine. 5-Phosphoribosylamine + Diphosphate + L-Glutamate <=> L-Glutamine + 5-Phospho-alpha-D-ribose 1-diphosphate + H2O (R01072, EC 2.4.2.14). Catalysed by amidophosphoribosyltransferase: purF (FLGSB24_10030).
(2) 5-Phosphoribosylamine <=> 5'-Phosphoribosylglycinamide. ATP + 5-Phosphoribosylamine + Glycine <=> ADP + Orthophosphate + 5'-Phosphoribosylglycinamide (R04144, EC 6.3.4.13). Catalysed by phosphoribosylamine---glycine ligase: purD (FLGSB24_09110).
(3) 5'-Phosphoribosylglycinamide <=> 5'-Phosphoribosyl-N-formylglycinamide. 10-Formyltetrahydrofolate + 5'-Phosphoribosylglycinamide <=> Tetrahydrofolate + 5'-Phosphoribosyl-N-formylglycinamide (R04325, EC 2.1.2.2). Catalysed by phosphoribosylglycinamide formyltransferase 1: purN (FLGSB24_10100).
(4) 5'-Phosphoribosyl-N-formylglycinamide <=> 2-(Formamido)-N1-(5'-phosphoribosyl)acetamidine. ATP + 5'-Phosphoribosyl-N-formylglycinamide + L-Glutamine + H2O <=> ADP + Orthophosphate + 2-(Formamido)-N1-(5'-phosphoribosyl)acetamidine + L-Glutamate (R04463, EC 6.3.5.3). Catalysed by phosphoribosylformylglycinamidine synthase: purL (FLGSB24_40860).
(5) 2-(Formamido)-N1-(5'-phosphoribosyl)acetamidine <=> Aminoimidazole ribotide. ATP + 2-(Formamido)-N1-(5'-phosphoribosyl)acetamidine <=> ADP + Orthophosphate + Aminoimidazole ribotide (R04208, EC 6.3.3.1). Catalysed by phosphoribosylformylglycinamidine cyclo-ligase: purM (FLGSB24_21780).
(6) Aminoimidazole ribotide <=> 5-Carboxyamino-1-(5-phospho-D-ribosyl)imidazole. ATP + Aminoimidazole ribotide + HCO3- <=> ADP + Orthophosphate + 5-Carboxyamino-1-(5-phospho-D-ribosyl)imidazole (R07404, EC 6.3.4.18). Catalysed by 5-(carboxyamino)imidazole ribonucleotide synthase: purK (FLGSB24_04040).
(7) 5-Carboxyamino-1-(5-phospho-D-ribosyl)imidazole <=> 1-(5-Phospho-D-ribosyl)-5-amino-4-imidazolecarboxylate (R07405, EC 5.4.99.18). Catalysed by 5-(carboxyamino)imidazole ribonucleotide mutase: purE (FLGSB24_04050).
(8) 1-(5-Phospho-D-ribosyl)-5-amino-4-imidazolecarboxylate <=> 1-(5'-Phosphoribosyl)-5-amino-4-(N-succinocarboxamide)-imidazole. ATP + 1-(5-Phospho-D-ribosyl)-5-amino-4-imidazolecarboxylate + L-Aspartate <=> ADP + Orthophosphate + 1-(5'-Phosphoribosyl)-5-amino-4-(N-succinocarboxamide)-imidazole (R04591, EC 6.3.2.6). Catalysed by phosphoribosylaminoimidazole-succinocarboxamide synthase: purC (FLGSB24_33170).
(9) 1-(5'-Phosphoribosyl)-5-amino-4-(N-succinocarboxamide)-imidazole <=> 1-(5'-Phosphoribosyl)-5-amino-4-imidazolecarboxamide. 1-(5'-Phosphoribosyl)-5-amino-4-(N-succinocarboxamide)-imidazole <=> Fumarate + 1-(5'-Phosphoribosyl)-5-amino-4-imidazolecarboxamide (R04559, EC 4.3.2.2). Catalysed by adenylosuccinate lyase: purB (FLGSB24_43460).
(10) 1-(5'-Phosphoribosyl)-5-amino-4-imidazolecarboxamide <=> 1-(5'-Phosphoribosyl)-5-formamido-4-imidazolecarboxamide. 10-Formyltetrahydrofolate + 1-(5'-Phosphoribosyl)-5-amino-4-imidazolecarboxamide <=> Tetrahydrofolate + 1-(5'-Phosphoribosyl)-5-formamido-4-imidazolecarboxamide (R04560, EC 2.1.2.3). Catalysed by phosphoribosylaminoimidazolecarboxamide formyltransferase / IMP cyclohydrolase: purH (FLGSB24_13100).
(11) 1-(5'-Phosphoribosyl)-5-formamido-4-imidazolecarboxamide <=> IMP. IMP + H2O <=> 1-(5'-Phosphoribosyl)-5-formamido-4-imidazolecarboxamide (R01127, EC 3.5.4.10). Catalysed by phosphoribosylaminoimidazolecarboxamide formyltransferase / IMP cyclohydrolase: purH.

Reaction sequence 5
(1) 5-Phospho-alpha-D-ribose 1-diphosphate <=> 1-(5-Phospho-D-ribosyl)-ATP. 1-(5-Phospho-D-ribosyl)-ATP + Diphosphate <=> ATP + 5-Phospho-alpha-D-ribose 1-diphosphate (R01071, EC 2.4.2.17). Catalysed by ATP phosphoribosyltransferase: hisG (FLGSB24_31510).
(2) 1-(5-Phospho-D-ribosyl)-ATP <=> Phosphoribosyl-AMP. 1-(5-Phospho-D-ribosyl)-ATP + H2O <=> Phosphoribosyl-AMP + Diphosphate (R04035, EC 3.6.1.31). Catalysed by phosphoribosyl-AMP cyclohydrolase / phosphoribosyl-ATP pyrophosphohydrolase: hisIE (FLGSB24_31580).
(3) Phosphoribosyl-AMP <=> 5-(5-Phospho-D-ribosylaminoformimino)-1-(5-phosphoribosyl)-imidazole-4-carboxamide. Phosphoribosyl-AMP + H2O <=> 5-(5-Phospho-D-ribosylaminoformimino)-1-(5-phosphoribosyl)-imidazole-4-carboxamide (R04037, EC 3.5.4.19). Catalysed by phosphoribosyl-AMP cyclohydrolase / phosphoribosyl-ATP pyrophosphohydrolase: hisIE.
(4) 5-(5-Phospho-D-ribosylaminoformimino)-1-(5-phosphoribosyl)-imidazole-4-carboxamide <=> N-(5'-Phospho-D-1'-ribulosylformimino)-5-amino-1-(5''-phospho-D-ribosyl)-4-imidazolecarboxamide (R04640, EC 5.3.1.16). Catalysed by phosphoribosylformimino-5-aminoimidazole carboxamide ribotide isomerase: hisA (FLGSB24_31560).
(5) N-(5'-Phospho-D-1'-ribulosylformimino)-5-amino-1-(5''-phospho-D-ribosyl)-4-imidazolecarboxamide <=> D-erythro-1-(Imidazol-4-yl)glycerol 3-phosphate. N-(5'-Phospho-D-1'-ribulosylformimino)-5-amino-1-(5''-phospho-D-ribosyl)-4-imidazolecarboxamide + L-Glutamine <=> D-erythro-1-(Imidazol-4-yl)glycerol 3-phosphate + 1-(5'-Phosphoribosyl)-5-amino-4-imidazolecarboxamide + L-Glutamate (R04558, EC 4.3.2.10). Catalysed by imidazole glycerol-phosphate synthase subunit HisF: hisF (FLGSB24_31570); imidazole glycerol-phosphate synthase subunit HisH: hisH (FLGSB24_31550).
(6) D-erythro-1-(Imidazol-4-yl)glycerol 3-phosphate <=> 3-(Imidazol-4-yl)-2-oxopropyl phosphate. D-erythro-1-(Imidazol-4-yl)glycerol 3-phosphate <=> 3-(Imidazol-4-yl)-2-oxopropyl phosphate + H2O (R03457, EC 4.2.1.19). Catalysed by imidazoleglycerol-phosphate dehydratase / histidinol-phosphatase: hisB (FLGSB24_31540).
(7) 3-(Imidazol-4-yl)-2-oxopropyl phosphate <=> L-Histidinol phosphate. L-Histidinol phosphate + 2-Oxoglutarate <=> 3-(Imidazol-4-yl)-2-oxopropyl phosphate + L-Glutamate (R03243, EC 2.6.1.9). Catalysed by histidinol-phosphate aminotransferase: hisC (FLGSB24_31530).
(8) L-Histidinol phosphate <=> L-Histidinol. L-Histidinol phosphate + H2O <=> L-Histidinol + Orthophosphate (R03013, EC 3.1.3.15). Catalysed by imidazoleglycerol-phosphate dehydratase / histidinol-phosphatase: hisB.
(9) L-Histidinol <=> L-Histidinal. L-Histidinol + NAD+ <=> L-Histidinal + NADH + H+ (R03012, EC 1.1.1.23). Catalysed by histidinol dehydrogenase: hisD (FLGSB24_31520).
(10) L-Histidinal <=> L-Histidine. L-Histidinal + H2O + NAD+ <=> L-Histidine + NADH + H+ (R01163, EC 1.1.1.23). Catalysed by histidinol dehydrogenase: hisD.

Reaction sequence 6 (genes listed for only part of it)
(1) L-Glutamate <=> L-Glutamyl-tRNA(Glu). tRNA(Glu) + L-Glutamate + ATP <=> L-Glutamyl-tRNA(Glu) + Diphosphate + AMP (R05578, EC 6.1.1.17). Catalysed by glutamyl-tRNA synthetase: gltX (FLGSB24_08720).
(2) L-Glutamyl-tRNA(Glu) <=> (S)-4-Amino-5-oxopentanoate. L-Glutamyl-tRNA(Glu) + NADPH + H+ <=> (S)-4-Amino-5-oxopentanoate + tRNA(Glu) + NADP+ (R04109, EC 1.2.1.70). Catalysed by glutamyl-tRNA reductase: hemA_1 (FLGSB24_08190), hemA_2 (FLGSB24_29870).
(3) (S)-4-Amino-5-oxopentanoate <=> 5-Aminolevulinate. 5-Aminolevulinate <=> (S)-4-Amino-5-oxopentanoate (R02272, EC 5.4.3.8). Catalysed by glutamate-1-semialdehyde 2,1-aminomutase: hemL (FLGSB24_17390).
(4) 5-Aminolevulinate <=> Porphobilinogen. 2 5-Aminolevulinate <=> Porphobilinogen + 2 H2O (R00036, EC 4.2.1.24). Catalysed by porphobilinogen synthase: hemB (FLGSB24_08310).
(5) Porphobilinogen <=> Hydroxymethylbilane. 4 Porphobilinogen + H2O <=> Hydroxymethylbilane + 4 Ammonia (R00084, EC 2.5.1.61). Catalysed by hydroxymethylbilane synthase: hemC (FLGSB24_08200).
(6) Hydroxymethylbilane <=> Uroporphyrinogen III. Reaction R03165.
(7) Uroporphyrinogen III <=> Coproporphyrinogen III. Uroporphyrinogen III <=> Coproporphyrinogen III + 4 CO2 (R03197, EC 4.1.1.37). Catalysed by uroporphyrinogen decarboxylase: hemE (FLGSB24_08220).
(8) Coproporphyrinogen III <=> Protoporphyrinogen IX. Coproporphyrinogen III + Oxygen <=> Protoporphyrinogen IX + 2 CO2 + 2 H2O (R03220, EC 1.3.3.3). Catalysed by coproporphyrinogen III oxidase: hemF (FLGSB24_08250). Alternatively: Coproporphyrinogen III + 2 S-Adenosyl-L-methionine <=> Protoporphyrinogen IX + 2 CO2 + 2 L-Methionine + 2 5'-Deoxyadenosine (R06895, EC 1.3.98.3). Catalysed by oxygen-independent coproporphyrinogen III oxidase: hemN (FLGSB24_23550).
(9) Protoporphyrinogen IX <=> Protoporphyrin. Reaction R03222 or R09489 or R12605.
(10) Protoporphyrin <=> Heme. Protoporphyrin + Fe2+ <=> Heme + 2 H+ (R00310, EC 4.98.1.1). Catalysed by protoporphyrin/coproporphyrin ferrochelatase: hemH_1 (FLGSB24_08170), hemH_2 (FLGSB24_29780).

Reaction sequence 7
(1) Oxaloacetate <=> Phosphoenolpyruvate. ATP + Oxaloacetate <=> ADP + Phosphoenolpyruvate + CO2 (R00341, EC 4.1.1.49). Catalysed by phosphoenolpyruvate carboxykinase (ATP): pckA (FLGSB24_12230).
(2) Phosphoenolpyruvate <=> 2-Phospho-D-glycerate. 2-Phospho-D-glycerate <=> Phosphoenolpyruvate + H2O (R00658, EC 4.2.1.11). Catalysed by enolase 1/2/3: eno (FLGSB24_03480).
(3) 2-Phospho-D-glycerate <=> 3-Phospho-D-glycerate (R01518, EC 5.4.2.12). Catalysed by 2,3-bisphosphoglycerate-independent phosphoglycerate mutase: gpmI (FLGSB24_16000).
(4) 3-Phospho-D-glycerate <=> 3-Phospho-D-glyceroyl phosphate. ATP + 3-Phospho-D-glycerate <=> ADP + 3-Phospho-D-glyceroyl phosphate (R01512, EC 2.7.2.3). Catalysed by phosphoglycerate kinase: pgk (FLGSB24_08470).
(5) 3-Phospho-D-glyceroyl phosphate <=> D-Glyceraldehyde 3-phosphate. D-Glyceraldehyde 3-phosphate + Orthophosphate + NAD+ <=> 3-Phospho-D-glyceroyl phosphate + NADH + H+ (R01061, EC 1.2.1.12). Catalysed by glyceraldehyde 3-phosphate dehydrogenase (phosphorylating): gapA2 (FLGSB24_00160), gapA1 (FLGSB24_02130), gapA3 (FLGSB24_39160).
(6) D-Glyceraldehyde 3-phosphate <=> Glycerone phosphate (R01015, EC 5.3.1.1). Catalysed by triosephosphate isomerase (TIM): tpiA (FLGSB24_25930).
(7) Glycerone phosphate + D-Glyceraldehyde 3-phosphate <=> D-Fructose 1,6-bisphosphate. D-Fructose 1,6-bisphosphate <=> Glycerone phosphate + D-Glyceraldehyde 3-phosphate (R01068, EC 4.1.2.13). Catalysed by fructose-bisphosphate aldolase, class I: fda (FLGSB24_08280); fructose-bisphosphate aldolase, class II: fbaA (FLGSB24_13150).
(8) D-Fructose 1,6-bisphosphate <=> D-Fructose 6-phosphate. D-Fructose 1,6-bisphosphate + H2O <=> D-Fructose 6-phosphate + Orthophosphate (R00762, EC 3.1.3.11). Catalysed by fructose-1,6-bisphosphatase I: fbp (FLGSB24_04930).

Reaction sequence 8 (genes listed for only part of it)
(1) L-Aspartate <=> 4-Phospho-L-aspartate. ATP + L-Aspartate <=> ADP + 4-Phospho-L-aspartate (R00480, EC 2.7.2.4). Catalysed by aspartate kinase: lysC (FLGSB24_04950).
(2) 4-Phospho-L-aspartate <=> L-Aspartate 4-semialdehyde. L-Aspartate 4-semialdehyde + Orthophosphate + NADP+ <=> 4-Phospho-L-aspartate + NADPH + H+ (R02291, EC 1.2.1.11). Catalysed by aspartate-semialdehyde dehydrogenase: asd (FLGSB24_11750).
(3) L-Aspartate 4-semialdehyde <=> (2S,4S)-4-Hydroxy-2,3,4,5-tetrahydrodipicolinate. L-Aspartate 4-semialdehyde + Pyruvate <=> (2S,4S)-4-Hydroxy-2,3,4,5-tetrahydrodipicolinate + H2O (R10147, EC 4.3.3.7). Catalysed by 4-hydroxy-tetrahydrodipicolinate synthase: dapA (FLGSB24_26250).
(4) (2S,4S)-4-Hydroxy-2,3,4,5-tetrahydrodipicolinate <=> 2,3,4,5-Tetrahydrodipicolinate. 2,3,4,5-Tetrahydrodipicolinate + NAD+ + H2O <=> (2S,4S)-4-Hydroxy-2,3,4,5-tetrahydrodipicolinate + NADH + H+ (R04198, EC 1.17.1.8). Catalysed by 4-hydroxy-tetrahydrodipicolinate reductase: dapB (FLGSB24_01870). Alternatively: 2,3,4,5-Tetrahydrodipicolinate + NADP+ + H2O <=> (2S,4S)-4-Hydroxy-2,3,4,5-tetrahydrodipicolinate + NADPH + H+ (R04199, EC 1.17.1.8). Catalysed by 4-hydroxy-tetrahydrodipicolinate reductase: dapB.
(5) 2,3,4,5-Tetrahydrodipicolinate <=> LL-2,6-Diaminoheptanedioate. LL-2,6-Diaminoheptanedioate + 2-Oxoglutarate <=> 2,3,4,5-Tetrahydrodipicolinate + L-Glutamate + H2O (R07613, EC 2.6.1.83). Catalysed by LL-diaminopimelate aminotransferase: aspC3 (FLGSB24_04720).
(6) LL-2,6-Diaminoheptanedioate <=> meso-2,6-Diaminoheptanedioate (R02735, EC 5.1.1.7). Catalysed by diaminopimelate epimerase: dapF (FLGSB24_00140).
(7) meso-2,6-Diaminoheptanedioate <=> L-Lysine. Reaction R00451.

Reaction sequence 9
(1) 2-Oxoglutarate + Enzyme N6-(lipoyl)lysine => [Dihydrolipoyllysine-residue succinyltransferase] S-succinyldihydrolipoyllysine. 2-Oxoglutarate + Thiamin diphosphate <=> 3-Carboxy-1-hydroxypropyl-ThPP + CO2 (R00621, EC 1.2.4.2). Catalysed by 2-oxoglutarate dehydrogenase E1 component: sucA (FLGSB24_11020). Then: 3-Carboxy-1-hydroxypropyl-ThPP + Enzyme N6-(lipoyl)lysine <=> [Dihydrolipoyllysine-residue succinyltransferase] S-succinyldihydrolipoyllysine + Thiamin diphosphate (R03316, EC 1.2.4.2). Catalysed by 2-oxoglutarate dehydrogenase E1 component: sucA. Alternatively: 2-Oxoglutarate + Enzyme N6-(lipoyl)lysine <=> [Dihydrolipoyllysine-residue succinyltransferase] S-succinyldihydrolipoyllysine + CO2 (R01700, EC 1.2.4.2). Catalysed by 2-oxoglutarate dehydrogenase E1 component: sucA.
(2) [Dihydrolipoyllysine-residue succinyltransferase] S-succinyldihydrolipoyllysine => Succinyl-CoA + Enzyme N6-(dihydrolipoyl)lysine. Succinyl-CoA + Enzyme N6-(dihydrolipoyl)lysine <=> CoA + [Dihydrolipoyllysine-residue succinyltransferase] S-succinyldihydrolipoyllysine (R02570, EC 2.3.1.61). Catalysed by 2-oxoglutarate dehydrogenase E2 component (dihydrolipoamide succinyltransferase): sucB (FLGSB24_11010), bfmBB (FLGSB24_43160).
(3) Enzyme N6-(dihydrolipoyl)lysine <=> Enzyme N6-(lipoyl)lysine. Enzyme N6-(dihydrolipoyl)lysine + NAD+ <=> Enzyme N6-(lipoyl)lysine + NADH + H+ (R07618, EC 1.8.1.4). Catalysed by dihydrolipoyl dehydrogenase: lpdA1 (FLGSB24_19990), lpdA2 (FLGSB24_40340).
(4) Succinyl-CoA <=> Succinate. ATP + Succinate + CoA <=> ADP + Orthophosphate + Succinyl-CoA (R00405, EC 6.2.1.5). Catalysed by succinyl-CoA synthetase alpha subunit: sucD (FLGSB24_31320); succinyl-CoA synthetase beta subunit: sucC (FLGSB24_20310).
(5) Succinate <=> Fumarate. Quinone + Succinate <=> Hydroquinone + Fumarate (R02164, EC 1.3.5.1). Catalysed by succinate dehydrogenase flavoprotein subunit: sdhA_1 (FLGSB24_05920), sdhA_2 (FLGSB24_27570); succinate dehydrogenase iron-sulfur subunit: sdhB_1 (FLGSB24_05900), sdhB_2 (FLGSB24_27560); succinate dehydrogenase cytochrome b subunit: sdhC (FLGSB24_05930).
(6) Fumarate <=> (S)-Malate. (S)-Malate <=> Fumarate + H2O (R01082, EC 4.2.1.2). Catalysed by fumarate hydratase, class I: fumB (FLGSB24_07780); fumarate hydratase, class II: fumC (FLGSB24_41340).
(7) (S)-Malate <=> Oxaloacetate. (S)-Malate + NAD+ <=> Oxaloacetate + NADH + H+ (R00342, EC 1.1.1.37). Catalysed by malate dehydrogenase: mdh (FLGSB24_21150). Alternatively: (S)-Malate + Quinone <=> Oxaloacetate + Hydroquinone (R00361, EC 1.1.5.4). Catalysed by malate dehydrogenase (quinone): mqo (FLGSB24_23420).

Reaction sequence 10
(1) Acetyl-CoA + Oxaloacetate <=> Citrate. Citrate + CoA <=> Acetyl-CoA + H2O + Oxaloacetate (R00351, EC 2.3.3.1). Catalysed by citrate synthase: gltA (FLGSB24_03470).
(2) Citrate <=> cis-Aconitate. Citrate <=> cis-Aconitate + H2O (R01325, EC 4.2.1.3). Catalysed by aconitate hydratase 2 / 2-methylisocitrate dehydratase: acnB (FLGSB24_17800); aconitate hydratase A / 2-methylisocitrate dehydratase: acnA (FLGSB24_17810), acoA (FLGSB24_28600).
(3) cis-Aconitate <=> Isocitrate. Isocitrate <=> cis-Aconitate + H2O (R01900, EC 4.2.1.3). Catalysed by aconitate hydratase 2 / 2-methylisocitrate dehydratase: acnB; aconitate hydratase A / 2-methylisocitrate dehydratase: acnA, acoA.
(4) Isocitrate <=> Glyoxylate. Isocitrate <=> Succinate + Glyoxylate (R00479, EC 4.1.3.1). Catalysed by isocitrate/methylisocitrate lyase: aceA (FLGSB24_15810).
(5) Acetyl-CoA + Glyoxylate <=> (S)-Malate. (S)-Malate + CoA <=> Acetyl-CoA + H2O + Glyoxylate (R00472, EC 2.3.3.9). Catalysed by malate synthase: aceB (FLGSB24_15800).
(6) (S)-Malate <=> Oxaloacetate. Reaction R00342 (mdh), as in step 7 of reaction sequence 9.

Reaction sequence 11 (genes listed for only part of it)
(1) Chorismate <=> Anthranilate. Chorismate + Ammonia <=> Anthranilate + Pyruvate + H2O (R00985, EC 4.1.3.27). Catalysed by anthranilate synthase component I: trpE (FLGSB24_42180); anthranilate synthase component II: pabA (FLGSB24_42200). Alternatively: Chorismate + L-Glutamine <=> Anthranilate + Pyruvate + L-Glutamate (R00986, EC 4.1.3.27). Catalysed by anthranilate synthase component I: trpE; anthranilate synthase component II: pabA.
(2) Anthranilate <=> N-(5-Phospho-D-ribosyl)anthranilate. Reaction R01073.
(3) N-(5-Phospho-D-ribosyl)anthranilate <=> 1-(2-Carboxyphenylamino)-1-deoxy-D-ribulose 5-phosphate (R03509, EC 5.3.1.24). Catalysed by phosphoribosylanthranilate isomerase: trpF (FLGSB24_42230).
(4) 1-(2-Carboxyphenylamino)-1-deoxy-D-ribulose 5-phosphate <=> Indoleglycerol phosphate. 1-(2-Carboxyphenylamino)-1-deoxy-D-ribulose 5-phosphate <=> Indoleglycerol phosphate + CO2 + H2O (R03508, EC 4.1.1.48). Catalysed by indole-3-glycerol phosphate synthase: trpC (FLGSB24_42220).
(5) Indoleglycerol phosphate <=> L-Tryptophan. L-Serine + Indoleglycerol phosphate <=> L-Tryptophan + D-Glyceraldehyde 3-phosphate + H2O (R02722, EC 4.2.1.20). Catalysed by tryptophan synthase alpha chain: trpA (FLGSB24_42260).

Reaction sequence 12
(1) IMP <=> Xanthosine 5'-phosphate. IMP + NAD+ + H2O <=> Xanthosine 5'-phosphate + NADH + H+ (R01130, EC 1.1.1.205). Catalysed by IMP dehydrogenase: guaB (FLGSB24_20770).
(2) Xanthosine 5'-phosphate <=> GMP. ATP + Xanthosine 5'-phosphate + Ammonia <=> AMP + Diphosphate + GMP (R01230, EC 6.3.5.2). Catalysed by GMP synthase (glutamine-hydrolysing): guaA (FLGSB24_22020). Alternatively: ATP + Xanthosine 5'-phosphate + L-Glutamine + H2O <=> AMP + Diphosphate + GMP + L-Glutamate (R01231, EC 6.3.5.2). Catalysed by GMP synthase (glutamine-hydrolysing): guaA.
(3) GMP <=> GDP. ATP + GMP <=> ADP + GDP (R00332, EC 2.7.4.8). Catalysed by guanylate kinase: gmk (FLGSB24_06540).
(4) GDP <=> GTP. ATP + GDP <=> ADP + GTP (R00330, EC 2.7.4.6). Catalysed by nucleoside-diphosphate kinase: ndk (FLGSB24_43010).

Reaction sequence 13
(1) UMP <=> UDP. ATP + UMP <=> ADP + UDP (R00158, EC 2.7.4.22). Catalysed by uridylate kinase: pyrH (FLGSB24_05300).
(2) UDP <=> UTP. ATP + UDP <=> ADP + UTP (R00156, EC 2.7.4.6). Catalysed by nucleoside-diphosphate kinase: ndk.
(3) UTP <=> CTP. ATP + UTP + Ammonia <=> ADP + Orthophosphate + CTP (R00571, EC 6.3.4.2). Catalysed by CTP synthase: pyrG (FLGSB24_22210). Alternatively: ATP + UTP + L-Glutamine + H2O <=> ADP + Orthophosphate + CTP + L-Glutamate (R00573, EC 6.3.4.2). Catalysed by CTP synthase: pyrG.
(4) CTP <=> CDP. ATP + CDP <=> ADP + CTP (R00570, EC 2.7.4.6). Catalysed by nucleoside-diphosphate kinase: ndk.

Reaction sequence 14
(1) D-Galacturonate <=> D-Tagaturonate (R01983, EC 5.3.1.12). Catalysed by glucuronate isomerase: uxaC_1 (FLGSB24_25280), uxaC_2 (FLGSB24_35660).
(2) D-Tagaturonate <=> D-Altronate. D-Altronate + NAD+ <=> D-Tagaturonate + NADH + H+ (R02555, EC 1.1.1.58). Catalysed by tagaturonate reductase: uxaB (FLGSB24_35630).
(3) D-Altronate <=> 2-Dehydro-3-deoxy-D-gluconate. D-Altronate <=> 2-Dehydro-3-deoxy-D-gluconate + H2O (R01540, EC 4.2.1.7). Catalysed by altronate hydrolase: garD (FLGSB24_09820), uxaA (FLGSB24_35620).

This pathway is Metabolic pathways - Flavobacterium sp. GSB-24.
KEGG pathway flf01100
Class: Pathway map
